Pathway: Carbon metabolism - Zymomonas mobilis subsp. mobilis ATCC 29191
KEGG pathway zmb01200
Organism: Zymomonas mobilis subsp. mobilis ATCC 29191 (Prokaryotes > Bacteria > Alphaproteobacteria > Zymomonas)
Genes are placed on KEGG's reference pathway by orthology. The organism may not use every step.
Class: Pathway map

Carbon metabolism is the most basic aspect of life. This map presents an overall view of central carbon metabolism, where the number of carbons is shown for each compound denoted by a circle, excluding a cofactor (CoA, CoM, THF, or THMPT) that is replaced by an asterisk. The map contains carbon utilization pathways of glycolysis (map00010), pentose phosphate pathway (map00030), and citrate cycle (map00020), and six known carbon fixation pathways (map00710 and map00720) as well as some pathways of methane metabolism (map00680). The six carbon fixation pathways are: (1) reductive pentose phosphate cycle (Calvin cycle) in plants and cyanobacteria that perform oxygenic photosynthesis, (2) reductive citrate cycle in photosynthetic green sulfur bacteria and some chemolithoautotrophs, (3) 3-hydroxypropionate bi-cycle in photosynthetic green nonsulfur bacteria, two variants of 4-hydroxybutyrate pathways in Crenarchaeota called (4) hydroxypropionate-hydroxybutyrate cycle and (5) dicarboxylate-hydroxybutyrate cycle, and (6) reductive acetyl-CoA pathway in methanogenic bacteria.

[Glycolysis, core module involving three-carbon compounds (module M00002, complete in this genome)]
Step 1: Glycerone phosphate <=> D-Glyceraldehyde 3-phosphate. D-Glyceraldehyde 3-phosphate <=> Glycerone phosphate (R01015, EC 5.3.1.1). Catalysed by triosephosphate isomerase (TIM): ZZ6_0798.
Step 2: D-Glyceraldehyde 3-phosphate <=> 3-Phospho-D-glyceroyl phosphate. D-Glyceraldehyde 3-phosphate + Orthophosphate + NAD+ <=> 3-Phospho-D-glyceroyl phosphate + NADH + H+ (R01061, EC 1.2.1.12). Catalysed by glyceraldehyde 3-phosphate dehydrogenase (phosphorylating): ZZ6_1034.
Step 3: 3-Phospho-D-glyceroyl phosphate <=> 3-Phospho-D-glycerate. ATP + 3-Phospho-D-glycerate <=> ADP + 3-Phospho-D-glyceroyl phosphate (R01512, EC 2.7.2.3). Catalysed by phosphoglycerate kinase: ZZ6_1033.
Step 4: 3-Phospho-D-glycerate <=> 2-Phospho-D-glycerate. 2-Phospho-D-glycerate <=> 3-Phospho-D-glycerate (R01518, EC 5.4.2.11). Catalysed by 2,3-bisphosphoglycerate-dependent phosphoglycerate mutase: ZZ6_0092.
Step 5: 2-Phospho-D-glycerate <=> Phosphoenolpyruvate. 2-Phospho-D-glycerate <=> Phosphoenolpyruvate + H2O (R00658, EC 4.2.1.11). Catalysed by enolase 1/2/3: ZZ6_1504.
Step 6: Phosphoenolpyruvate => Pyruvate. ATP + Pyruvate <=> ADP + Phosphoenolpyruvate (R00200, EC 2.7.1.40). Catalysed by pyruvate kinase: ZZ6_1055.

[Entner-Doudoroff pathway, glucose-6P => glyceraldehyde-3P + pyruvate (module M00008, complete in this genome)]
Step 1: beta-D-Glucose 6-phosphate => D-Glucono-1,5-lactone 6-phosphate. beta-D-Glucose 6-phosphate + NADP+ <=> D-Glucono-1,5-lactone 6-phosphate + NADPH + H+ (R02736, EC 1.1.1.363, 1.1.1.49). Catalysed by glucose-6-phosphate 1-dehydrogenase: ZZ6_0881.
Step 2: D-Glucono-1,5-lactone 6-phosphate => 6-Phospho-D-gluconate. D-Glucono-1,5-lactone 6-phosphate + H2O <=> 6-Phospho-D-gluconate (R02035, EC 3.1.1.31). Catalysed by 6-phosphogluconolactonase: ZZ6_1616.
Step 3: 6-Phospho-D-gluconate => 2-Dehydro-3-deoxy-6-phospho-D-gluconate. 6-Phospho-D-gluconate <=> 2-Dehydro-3-deoxy-6-phospho-D-gluconate + H2O (R02036, EC 4.2.1.12). Catalysed by phosphogluconate dehydratase: ZZ6_0880.
Step 4: 2-Dehydro-3-deoxy-6-phospho-D-gluconate <=> D-Glyceraldehyde 3-phosphate + Pyruvate (R05605, EC 4.1.2.14). Catalysed by 2-dehydro-3-deoxyphosphogluconate aldolase / (4S)-4-hydroxy-2-oxoglutarate aldolase: ZZ6_0313.

[Serine biosynthesis, glycerate-3P => serine (module M00020, complete in this genome)]
Step 1: 3-Phospho-D-glycerate => 3-Phosphonooxypyruvate. 3-Phospho-D-glycerate + NAD+ <=> 3-Phosphonooxypyruvate + NADH + H+ (R01513, EC 1.1.1.95). Catalysed by D-3-phosphoglycerate dehydrogenase / 2-oxoglutarate reductase: ZZ6_1432.
Step 2: 3-Phosphonooxypyruvate => O-Phospho-L-serine. O-Phospho-L-serine + 2-Oxoglutarate <=> 3-Phosphonooxypyruvate + L-Glutamate (R04173, EC 2.6.1.52). Catalysed by phosphoserine aminotransferase: ZZ6_1433.
Step 3: O-Phospho-L-serine => L-Serine. O-Phospho-L-serine + H2O <=> L-Serine + Orthophosphate (R00582, EC 3.1.3.3). Catalysed by phosphoserine phosphatase: ZZ6_0191.

[Citrate cycle, first carbon oxidation, oxaloacetate => 2-oxoglutarate (module M00010, complete in this genome)]
Step 1: Oxaloacetate + Acetyl-CoA <=> Citrate. Citrate + CoA <=> Acetyl-CoA + H2O + Oxaloacetate (R00351, EC 2.3.3.1). Catalysed by citrate synthase: ZZ6_1212.
Step 2: Citrate => Isocitrate. Citrate <=> cis-Aconitate + H2O (R01325, EC 4.2.1.3). Catalysed by aconitate hydratase A / 2-methylisocitrate dehydratase: ZZ6_0722. Then: Isocitrate <=> cis-Aconitate + H2O (R01900, EC 4.2.1.3). Catalysed by aconitate hydratase A / 2-methylisocitrate dehydratase: ZZ6_0722. Alternatively: Citrate <=> Isocitrate (R01324, EC 4.2.1.3). Catalysed by aconitate hydratase A / 2-methylisocitrate dehydratase: ZZ6_0722.
Step 3: Isocitrate => 2-Oxoglutarate. Isocitrate + NADP+ <=> Oxalosuccinate + NADPH + H+ (R01899, EC 1.1.1.42). Catalysed by isocitrate dehydrogenase: ZZ6_0721. Then: Oxalosuccinate <=> 2-Oxoglutarate + CO2 (R00268, EC 1.1.1.42). Catalysed by isocitrate dehydrogenase: ZZ6_0721. Alternatively: Isocitrate + NADP+ <=> 2-Oxoglutarate + CO2 + NADPH + H+ (R00267, EC 1.1.1.42). Catalysed by isocitrate dehydrogenase: ZZ6_0721.

[Cysteine biosynthesis, serine => cysteine (module M00021, complete in this genome)]
Step 1: L-Serine => O-Acetyl-L-serine. L-Serine + Acetyl-CoA <=> O-Acetyl-L-serine + CoA (R00586, EC 2.3.1.30). Catalysed by serine O-acetyltransferase: ZZ6_1388.
Step 2: O-Acetyl-L-serine + Hydrogen sulfide => L-Cysteine. O-Acetyl-L-serine + Hydrogen sulfide <=> L-Cysteine + Acetate (R00897, EC 2.5.1.47). Catalysed by cysteine synthase: ZZ6_0472, ZZ6_0539.

[Reductive pentose phosphate cycle (Calvin cycle) (module M00165, partly present)]
Step 1: CO2 + D-Ribulose 1,5-bisphosphate => 3-Phospho-D-glycerate. Reaction R00024. No gene is listed for this step.
Step 2: 3-Phospho-D-glycerate <=> 3-Phospho-D-glyceroyl phosphate. Reaction R01512 (ZZ6_1033), as in step 3 of module M00002.
Step 3: 3-Phospho-D-glyceroyl phosphate <=> D-Glyceraldehyde 3-phosphate. Reaction R01061 (ZZ6_1034), as in step 2 of module M00002.
Step 4: D-Glyceraldehyde 3-phosphate <=> Glycerone phosphate. Reaction R01015 (ZZ6_0798), as in step 1 of module M00002.
Step 5: D-Glyceraldehyde 3-phosphate + Glycerone phosphate <=> D-Fructose 1,6-bisphosphate. D-Fructose 1,6-bisphosphate <=> Glycerone phosphate + D-Glyceraldehyde 3-phosphate (R01068, EC 4.1.2.13). Catalysed by fructose-bisphosphate aldolase, class I: ZZ6_1031.
Step 6: D-Fructose 1,6-bisphosphate => D-Fructose 6-phosphate. D-Fructose 1,6-bisphosphate + H2O <=> D-Fructose 6-phosphate + Orthophosphate (R00762, EC 3.1.3.11). Catalysed by fructose-1,6-bisphosphatase II / sedoheptulose-1,7-bisphosphatase: ZZ6_0783.
Step 7: D-Fructose 6-phosphate + D-Glyceraldehyde 3-phosphate <=> D-Erythrose 4-phosphate + D-Xylulose 5-phosphate (R01067, EC 2.2.1.1). Catalysed by transketolase: ZZ6_1035.
Step 8: D-Erythrose 4-phosphate + Glycerone phosphate => Sedoheptulose 1,7-bisphosphate. Sedoheptulose 1,7-bisphosphate <=> Glycerone phosphate + D-Erythrose 4-phosphate (R01829, EC 4.1.2.13). Catalysed by fructose-bisphosphate aldolase, class I: ZZ6_1031.
Step 9: From the product of step 7: D-Erythrose 4-phosphate + D-Fructose 6-phosphate <=> Sedoheptulose 7-phosphate + D-Glyceraldehyde 3-phosphate. Reaction R08575. No gene is listed for this step.
Step 10: From the product of step 8: Sedoheptulose 1,7-bisphosphate => Sedoheptulose 7-phosphate. Sedoheptulose 1,7-bisphosphate + H2O <=> Sedoheptulose 7-phosphate + Orthophosphate (R01845, EC 3.1.3.11, 3.1.3.37). Catalysed by fructose-1,6-bisphosphatase II / sedoheptulose-1,7-bisphosphatase: ZZ6_0783.
Step 11: Sedoheptulose 7-phosphate + D-Glyceraldehyde 3-phosphate <=> D-Ribose 5-phosphate + D-Xylulose 5-phosphate (R01641, EC 2.2.1.1). Catalysed by transketolase: ZZ6_1035.
Step 12: D-Ribose 5-phosphate <=> D-Ribulose 5-phosphate (R01056, EC 5.3.1.6). Catalysed by ribose 5-phosphate isomerase B: ZZ6_0133.
Step 13: From the product of step 11: D-Xylulose 5-phosphate <=> D-Ribulose 5-phosphate. D-Ribulose 5-phosphate <=> D-Xylulose 5-phosphate (R01529, EC 5.1.3.1). Catalysed by ribulose-phosphate 3-epimerase: ZZ6_1171.
Step 14: D-Ribulose 5-phosphate => D-Ribulose 1,5-bisphosphate. Reaction R01523. No gene is listed for this step.

[Glycolysis (Embden-Meyerhof pathway), glucose => pyruvate (module M00001, partly present)]
Step 1: alpha-D-Glucose => alpha-D-Glucose 6-phosphate. ATP + alpha-D-Glucose <=> ADP + alpha-D-Glucose 6-phosphate (R01786, EC 2.7.1.2). Catalysed by glucokinase: ZZ6_0879.
Step 2: alpha-D-Glucose 6-phosphate <=> D-Fructose 6-phosphate (R13199, EC 5.3.1.9). Catalysed by glucose-6-phosphate isomerase: ZZ6_0123.
Step 3: D-Fructose 6-phosphate => D-Fructose 1,6-bisphosphate. Reaction R00756 or R05805. No gene is listed for this step.
Step 4: D-Fructose 1,6-bisphosphate <=> Glycerone phosphate + D-Glyceraldehyde 3-phosphate. Reaction R01068 (ZZ6_1031), as in step 5 of module M00165.
Step 5: Glycerone phosphate <=> D-Glyceraldehyde 3-phosphate. Reaction R01015 (ZZ6_0798), as in step 1 of module M00002.
Step 6: D-Glyceraldehyde 3-phosphate <=> 3-Phospho-D-glyceroyl phosphate. Reaction R01061 (ZZ6_1034), as in step 2 of module M00002.
Step 7: 3-Phospho-D-glyceroyl phosphate <=> 3-Phospho-D-glycerate. Reaction R01512 (ZZ6_1033), as in step 3 of module M00002.
Step 8: 3-Phospho-D-glycerate <=> 2-Phospho-D-glycerate. Reaction R01518 (ZZ6_0092), as in step 4 of module M00002.
Step 9: 2-Phospho-D-glycerate <=> Phosphoenolpyruvate. Reaction R00658 (ZZ6_1504), as in step 5 of module M00002.
Step 10: Phosphoenolpyruvate => Pyruvate. Reaction R00200 (ZZ6_1055), as in step 6 of module M00002.

[Further reactions]
Acetyl-CoA => Malonyl-CoA. ATP + Acetyl-CoA + HCO3- <=> ADP + Orthophosphate + Malonyl-CoA (R00742, EC 6.4.1.2). Catalysed by acetyl-CoA carboxylase, biotin carboxylase subunit: ZZ6_0550; acetyl-CoA carboxylase carboxyl transferase subunit alpha: ZZ6_0672; acetyl-CoA carboxylase carboxyl transferase subunit beta: ZZ6_0687; acetyl-CoA carboxylase biotin carboxyl carrier protein: ZZ6_0549.
Fumarate <=> (S)-Malate. (S)-Malate <=> Fumarate + H2O (R01082, EC 4.2.1.2). Catalysed by fumarate hydratase, class I: ZZ6_0043.
3-Methylfumaryl-CoA => (3S)-Citramalyl-CoA. 3-Methylfumaryl-CoA + H2O <=> (3S)-Citramalyl-CoA (R09282, EC 4.2.1.153). Catalysed by 3-methylfumaryl-CoA hydratase: ZZ6_0779.
Phosphoenolpyruvate => Oxaloacetate. Orthophosphate + Oxaloacetate <=> H2O + Phosphoenolpyruvate + CO2 (R00345, EC 4.1.1.31). Catalysed by phosphoenolpyruvate carboxylase: ZZ6_1596.
Succinate <=> Succinyl-CoA. ATP + Succinate + CoA <=> ADP + Orthophosphate + Succinyl-CoA (R00405, EC 6.2.1.5). Catalysed by succinyl-CoA synthetase alpha subunit: ZZ6_0700; succinyl-CoA synthetase beta subunit: ZZ6_1613.
Hydrogen peroxide => Oxygen. 2 Hydrogen peroxide <=> Oxygen + 2 H2O (R00009, EC 1.11.1.6). Catalysed by catalase: ZZ6_0382.
Glycine => L-Serine. 5,10-Methylenetetrahydrofolate + Glycine + H2O <=> Tetrahydrofolate + L-Serine (R00945, EC 2.1.2.1). Catalysed by glycine hydroxymethyltransferase: ZZ6_0132.
Glycine => Ammonia. Glycine + Tetrahydrofolate + NAD+ <=> 5,10-Methylenetetrahydrofolate + Ammonia + CO2 + NADH + H+ (R01221, EC 1.4.1.27). Catalysed by dihydrolipoyl dehydrogenase: ZZ6_0755.
beta-D-Glucose 6-phosphate => D-Glucono-1,5-lactone 6-phosphate. beta-D-Glucose 6-phosphate + NAD+ <=> D-Glucono-1,5-lactone 6-phosphate + NADH + H+ (R10907, EC 1.1.1.363). Catalysed by glucose-6-phosphate 1-dehydrogenase: ZZ6_0881.
(S)-Malate <=> Pyruvate. (S)-Malate + NAD+ <=> Pyruvate + CO2 + NADH + H+ (R00214, EC 1.1.1.38). Catalysed by malate dehydrogenase (oxaloacetate-decarboxylating): ZZ6_1220.
Formate + Tetrahydrofolate => 10-Formyltetrahydrofolate. Tetrahydrofolate + Formate + ATP <=> ADP + Orthophosphate + 10-Formyltetrahydrofolate (R00943, EC 6.3.4.3). Catalysed by formate--tetrahydrofolate ligase: ZZ6_0806.
10-Formyltetrahydrofolate => 5,10-Methenyltetrahydrofolate. 5,10-Methenyltetrahydrofolate + H2O <=> 10-Formyltetrahydrofolate + H+ (R01655, EC 3.5.4.9). Catalysed by methylenetetrahydrofolate dehydrogenase (NADP+) / methenyltetrahydrofolate cyclohydrolase: ZZ6_0387.
5,10-Methenyltetrahydrofolate => 5,10-Methylenetetrahydrofolate. 5,10-Methylenetetrahydrofolate + NADP+ <=> 5,10-Methenyltetrahydrofolate + NADPH (R01220, EC 1.5.1.5). Catalysed by methylenetetrahydrofolate dehydrogenase (NADP+) / methenyltetrahydrofolate cyclohydrolase: ZZ6_0387.
5,10-Methylenetetrahydrofolate => 5-Methyltetrahydrofolate. 5-Methyltetrahydrofolate + NAD+ <=> 5,10-Methylenetetrahydrofolate + NADH + H+ (R07168, EC 1.5.1.54). Catalysed by methylenetetrahydrofolate reductase (NADH): ZZ6_1376.
Dihydrolipoylprotein => Lipoylprotein. Dihydrolipoylprotein + NAD+ <=> Lipoylprotein + NADH + H+ (R03815, EC 1.8.1.4). Catalysed by dihydrolipoyl dehydrogenase: ZZ6_0755.
D-Ribose 5-phosphate <=> 5-Phospho-alpha-D-ribose 1-diphosphate. ATP + D-Ribose 5-phosphate <=> AMP + 5-Phospho-alpha-D-ribose 1-diphosphate (R01049, EC 2.7.6.1). Catalysed by ribose-phosphate pyrophosphokinase: ZZ6_1575.
(Z)-But-2-ene-1,2,3-tricarboxylate <=> (2S,3R)-3-Hydroxybutane-1,2,3-tricarboxylate. (2S,3R)-3-Hydroxybutane-1,2,3-tricarboxylate <=> (Z)-But-2-ene-1,2,3-tricarboxylate + H2O (R04425, EC 4.2.1.99). Catalysed by aconitate hydratase A / 2-methylisocitrate dehydratase: ZZ6_0722.
Pyruvate => Acetyl-CoA. Pyruvate + CoA + NAD+ <=> Acetyl-CoA + CO2 + NADH + H+ (R00209, EC 1.2.1.104). Catalysed by pyruvate dehydrogenase E1 component subunit alpha: ZZ6_1506; pyruvate dehydrogenase E1 component subunit beta: ZZ6_1507; dihydrolipoyl dehydrogenase: ZZ6_0755; pyruvate dehydrogenase E2 component (dihydrolipoyllysine-residue acetyltransferase): ZZ6_0757.
2-Oxoglutarate => Succinyl-CoA. 2-Oxoglutarate + CoA + NAD+ <=> Succinyl-CoA + CO2 + NADH + H+ (R08549, EC 1.2.1.105). Catalysed by dihydrolipoyl dehydrogenase: ZZ6_0755.
alpha-D-Glucose 6-phosphate <=> beta-D-Fructose 6-phosphate (R02740, EC 5.3.1.9). Catalysed by glucose-6-phosphate isomerase: ZZ6_0123.
L-Serine => Ammonia + Pyruvate. L-Serine <=> Pyruvate + Ammonia (R00220, EC 4.3.1.17, 4.3.1.19). Catalysed by L-serine dehydratase: ZZ6_1023; threonine dehydratase: ZZ6_0070.
D-Gluconic acid => 6-Phospho-D-gluconate. ATP + D-Gluconic acid <=> ADP + 6-Phospho-D-gluconate (R01737, EC 2.7.1.12). Catalysed by gluconokinase: ZZ6_1366.
Formaldehyde => Formate. S-(Hydroxymethyl)glutathione + NAD+ <=> S-Formylglutathione + NADH + H+ (R06983, EC 1.1.1.284). Catalysed by S-(hydroxymethyl)glutathione dehydrogenase / alcohol dehydrogenase: ZZ6_1396.
D-Glucono-1,5-lactone => D-Gluconic acid. D-Glucono-1,5-lactone + H2O <=> D-Gluconic acid (R01519, EC 3.1.1.17). Catalysed by gluconolactonase: ZZ6_1466.

[Modules complete in this genome]
Serine biosynthesis, glycerate-3P => serine (M00020)
Cysteine biosynthesis, serine => cysteine (M00021)
Citrate cycle, first carbon oxidation, oxaloacetate => 2-oxoglutarate (M00010)
Glycolysis, core module involving three-carbon compounds (M00002)
PRPP biosynthesis, ribose-5P => PRPP (M00005)
Entner-Doudoroff pathway, glucose-6P => glyceraldehyde-3P + pyruvate (M00008)
Pyruvate oxidation, pyruvate => acetyl-CoA (M00307)
